KB18 (AGStecher/OMM12-Resource): melibiose degradation
Organism: Acutalibacter muris
30 reactions and 1 gene.

1. Galactosylglycerol galactohydrolase, EC 3.2.1.22
   H2O + Galactosylglycerol → Glycerol + Galactose  (cytosol)
   Genes: QQR30630_1

2. 3-O-alpha-D-Galactosyl-1D-myo-inositol galactohydrolase, EC 3.2.1.22
   H2O + Galactinol → Galactose + L-Inositol  (cytosol)
   Genes: QQR30630_1

3. Epimelibiose galactohydrolase, EC 3.2.1.22
   H2O + Epimelibiose → Galactose + D-Mannose  (cytosol)
   Genes: QQR30630_1

4. Melibiitol galactohydrolase, EC 3.2.1.22
   H2O + Melibiitol → Galactose + Sorbitol  (cytosol)
   Genes: QQR30630_1

5. a-galactosidase (stachyose), EC 3.2.1.22
   H2O + Stachyose → Galactose + Melitose  (cytosol)
   Genes: QQR30630_1

6. Raffinose galactohydrolase, EC 3.2.1.22
   H2O + Melitose → Sucrose + Galactose  (cytosol)
   Genes: QQR30630_1

7. Raffinose galactohydrolase, EC 3.2.1.22
   H2O + Melitose → Sucrose + beta D-Galactose  (cytosol)
   Genes: QQR30630_1

8. Raffinose galactohydrolase, EC 3.2.1.22
   H2O + Melitose → Sucrose + alpha-D-Galactose  (cytosol)
   Genes: QQR30630_1

9. alpha-galactosidase, putative / melibiase, putative / alpha-D-galactoside galactohydrolase, putative, EC 3.2.1.22
   H2O + Digalactosylceramide ⇌ Galactose + Cerebroside  (cytosol)
   Genes: QQR30630_1

10. alpha-galactosidase, putative / melibiase, putative / alpha-D-galactoside galactohydrolase, putative, EC 3.2.1.22
   H2O + DGDG ⇌ Galactose + MGDG  (cytosol)
   Genes: QQR30630_1

11. rxn03838, EC 3.2.1.22
   H2O + Manninotriose → Galactose + Melibiose  (cytosol)
   Genes: QQR30630_1

12. melibiose galactohydrolase, EC 3.2.1.22
   H2O + Melibiose → D-Glucose + Galactose  (cytosol)
   Genes: QQR30630_1

13. alpha-D-galactosidase, EC 3.2.1.22
   H2O + Melibiose → beta-D-Glucose + alpha-D-Galactose  (cytosol)
   Genes: QQR30630_1

14. melibiose galactohydrolase, EC 3.2.1.22
   H2O + Melibiose → ALPHA-D-GLUCOSE + alpha-D-Galactose  (cytosol)
   Genes: QQR30630_1

15. Digalactosylceramide galactohydrolase, EC 3.2.1.22
   H2O + Digalactosylceramide → Galactose + Cerebroside  (cytosol)
   Genes: QQR30630_1

16. Digalactosyl-diacylglycerol galactohydrolase, EC 3.2.1.22
   H2O + DGDG → Galactose + MGDG  (cytosol)
   Genes: QQR30630_1

17. Galactosylglycerol galactohydrolase, EC 3.2.1.22
   H2O + Galactosylglycerol → Glycerol + beta D-Galactose  (cytosol)
   Genes: QQR30630_1

18. Galactosylglycerol galactohydrolase, EC 3.2.1.22
   H2O + Galactosylglycerol → Glycerol + alpha-D-Galactose  (cytosol)
   Genes: QQR30630_1

19. 1-alpha-D-Galactosyl-myo-inositol galactohydrolase, EC 3.2.1.22
   H2O + Galactinol → L-Inositol + beta D-Galactose  (cytosol)
   Genes: QQR30630_1

20. 1-alpha-D-Galactosyl-myo-inositol galactohydrolase, EC 3.2.1.22
   H2O + Galactinol → L-Inositol + alpha-D-Galactose  (cytosol)
   Genes: QQR30630_1

21. Epimelibiose galactohydrolase, EC 3.2.1.22
   H2O + Epimelibiose → alpha-D-Galactose + ALPHA-D-MANNOSE  (cytosol)
   Genes: QQR30630_1

22. Melibiitol galactohydrolase, EC 3.2.1.22
   H2O + Melibiitol → Sorbitol + beta D-Galactose  (cytosol)
   Genes: QQR30630_1

23. Melibiitol galactohydrolase, EC 3.2.1.22
   H2O + Melibiitol → Sorbitol + alpha-D-Galactose  (cytosol)
   Genes: QQR30630_1

24. R03634, EC 3.2.1.22
   H2O + Stachyose → Melitose + beta D-Galactose  (cytosol)
   Genes: QQR30630_1

25. R03634, EC 3.2.1.22
   H2O + Stachyose → Melitose + alpha-D-Galactose  (cytosol)
   Genes: QQR30630_1

26. Digalactosylceramide galactohydrolase, EC 3.2.1.22
   H2O + Digalactosylceramide → beta D-Galactose + Cerebroside  (cytosol)
   Genes: QQR30630_1

27. Digalactosylceramide galactohydrolase, EC 3.2.1.22
   H2O + Digalactosylceramide → Cerebroside + alpha-D-Galactose  (cytosol)
   Genes: QQR30630_1

28. Digalactosyl-diacylglycerol galactohydrolase, EC 3.2.1.22
   H2O + 2,3-Di-O-acyl-1-O-(6-O-alpha-D-galactosyl-beta-D-galactosyl)-D- glycerol → beta D-Galactose + MGDG  (cytosol)
   Genes: QQR30630_1

29. Digalactosyl-diacylglycerol galactohydrolase, EC 3.2.1.22
   H2O + 2,3-Di-O-acyl-1-O-(6-O-alpha-D-galactosyl-beta-D-galactosyl)-D- glycerol → MGDG + alpha-D-Galactose  (cytosol)
   Genes: QQR30630_1

30. R05549, EC 3.2.1.22
   H2O + Manninotriose → Melibiose + alpha-D-Galactose  (cytosol)
   Genes: QQR30630_1